Ubiquinone and other terpenoid-quinone biosynthesis in Acinetobacter baumannii ANC 4097
Subsystem of AGORA2 Acinetobacter baumannii ANC 4097, a genome-scale metabolic model of Acinetobacter baumannii ANC 4097, version 2.01. It holds 23 reactions and 11 genes.

reaction | equation | compartment | EC | gene rule | PMID
Aminodeoxyfutalosine deaminase | 6-Amino-6-deoxyfutalosine + Water → Futalosinate + Ammonium | cytosol | - | 1217638.3.1147.peg | -
Futalosine hydrolase | Futalosinate + Water → Dehypoxanthine futalosinate + Hypoxanthine | cytosol | - | 1217638.3.1147.peg | -
Aminodeoxyfutalosine nucleosidase | 6-Amino-6-deoxyfutalosine + Water → Adenine + Dehypoxanthine futalosinate + proton | cytosol | - | 1217638.3.1147.peg | -
S-adenosylmethione:2-demthylmenaquinone methyltransferase (menaquinone 8) | 2-Demethylmenaquinone 8 + S-Adenosyl-L-methionine ⇌ S-Adenosyl-L-homocysteine + proton + Menaquinone 8 | cytosol | - | 1217638.3.374.peg or 1217638.3.1799.peg | -
3-demethylubiquinone-9 3-o-methyltransferase | S-Adenosyl-L-methionine + 2-Octaprenyl-3-methyl-5-hydroxy-6-methoxy-1,4-benzoquinone ⇌ S-Adenosyl-L-homocysteine + Ubiquinone-8 | cytosol | 2.1.1.64 | 1217638.3.71_11.peg or 1217638.3.71_11.peg | -
Chorismate pyruvate lyase | chorismate → 4-hydroxybenzoate + Pyruvate | cytosol | 4.1.3.40 | 1217638.3.2714_1.peg | -
Hydroxybenzoate octaprenyltransferase | 4-hydroxybenzoate + all-trans-Octaprenyl diphosphate → 3-Octaprenyl-4-hydroxybenzoate + Diphosphate | cytosol | 2.5.1.39 | 1217638.3.2713_4.peg | -
Octaprenyl-hydroxybenzoate decarboxylase | 3-Octaprenyl-4-hydroxybenzoate + proton → 2-Octaprenylphenol + Carbon dioxide | cytosol | 4.1.1.- | 1217638.3.377_7.peg | -
R04987 | 2-Octaprenylphenol + proton + Nicotinamide adenine dinucleotide phosphate - reduced + O2 → 2-Octaprenyl-6-hydroxyphenol + Water + Nicotinamide adenine dinucleotide phosphate | cytosol | 1.14.13.- | 1217638.3.1024.peg | -
2-octaprenyl-6-hydroxyphenol methylase | 2-Octaprenyl-6-hydroxyphenol + S-Adenosyl-L-methionine → 2-Octaprenyl-6-methoxyphenol + S-Adenosyl-L-homocysteine + proton | cytosol | 2.1.1.222, 2.1.1.64 | 1217638.3.71_11.peg or 1217638.3.71_11.peg | -
2-octaprenyl-6-methoxyphenol hydroxylase | 2-Octaprenyl-6-methoxyphenol + O2 → 2-Octaprenyl-6-methoxy-1,4-benzoquinone + Water | cytosol | 1.14.13.- | 1217638.3.1023.peg | -
2-octaprenyl-6-methoxyphenol hydroxylase (anaerobic) | 2-Octaprenyl-6-methoxyphenol + 2 ATP + 3 Water + Nicotinamide adenine dinucleotide → 2-Octaprenyl-6-methoxy-1,4-benzoquinol + 2 ADP + 3 proton + Nicotinamide adenine dinucleotide - reduced + 2 hydrogenphosphate | cytosol | 1.14.13.- | - | -
2-Octaprenyl-6-methoxy-benzoquinol methylase | 2-Octaprenyl-6-methoxy-1,4-benzoquinol + S-Adenosyl-L-methionine → 2-Octaprenyl-3-methyl-6-methoxy- 1,4-benzoquinol + S-Adenosyl-L-homocysteine + proton | cytosol | 2.1.1.201 | - | -
2-Octaprenyl-3-methyl-6-methoxy-1,4-benzoquinol hydroxylase (anaerobic) | 2-Octaprenyl-3-methyl-6-methoxy- 1,4-benzoquinol + 2 ATP + 3 Water + Nicotinamide adenine dinucleotide → 2-Octaprenyl-3-methyl-5-hydroxy-6-methoxy-1,4-benzoquinol + 2 ADP + 3 proton + Nicotinamide adenine dinucleotide - reduced + 2 hydrogenphosphate | cytosol | 1.14.13.- | - | -
3-Dimethylubiquinonol 3-methyltransferase | 2-Octaprenyl-3-methyl-5-hydroxy-6-methoxy-1,4-benzoquinol + S-Adenosyl-L-methionine → S-Adenosyl-L-homocysteine + proton + Ubiquinol-8 | cytosol | 2.1.1.64 | - | -
2-Octaprenylphenol hydroxylase (anaerobic) | 2-Octaprenylphenol + 2 ATP + 3 Water + Nicotinamide adenine dinucleotide → 2-Octaprenyl-6-hydroxyphenol + 2 ADP + 3 proton + Nicotinamide adenine dinucleotide - reduced + 2 hydrogenphosphate | cytosol | - | - | -
2 succinyl 6 hydroxy 2 4 cyclohexadiene 1 carboxylate synthase | 2-Oxoglutarate + proton + Isochorismate ⇌ 2-Succinyl-6-hydroxy-2,4-cyclohexadiene-1-carboxylate + Carbon dioxide + Pyruvate | cytosol | 4.2.99.20, 2.2.1.9 | - | -
O-succinylbenzoate-CoA synthase | 2-Succinyl-6-hydroxy-2,4-cyclohexadiene-1-carboxylate → Water + o-Succinylbenzoate | cytosol | 4.2.1.- | 1217638.3.2416.peg | -
o-succinylbenzoate-CoA ligase | ATP + Coenzyme A + o-Succinylbenzoate → AMP + Diphosphate + O-Succinylbenzoyl-CoA | cytosol | 6.2.1.26 | - | -
naphthoate synthase | O-Succinylbenzoyl-CoA → Coenzyme A + 1,4-Dihydroxy-2-naphthoate | cytosol | 4.1.3.36 | - | -
1,4-dihydroxy-2-naphthoate octaprenyltransferase | 1,4-Dihydroxy-2-naphthoate + proton + all-trans-Octaprenyl diphosphate → 2-Demethylmenaquinol 8 + Carbon dioxide + Diphosphate | cytosol | 2.5.1.74 | - | -
S-adenosylmethione:2-demthylmenaquinole methyltransferase (menaquinone 8) | 2-Demethylmenaquinol 8 + S-Adenosyl-L-methionine → S-Adenosyl-L-homocysteine + proton + Menaquinol 8 | cytosol | 2.1.1.163 | - | -
isochorismate synthase | chorismate ⇌ Isochorismate | cytosol | 5.4.99.6 | 1217638.3.2734.peg | -

Genes: 1217638.3.1023.peg, 1217638.3.1147.peg, 1217638.3.374.peg, 1217638.3.1799.peg, 1217638.3.2714_1.peg, 1217638.3.71_11.peg, 1217638.3.2713_4.peg, 1217638.3.2734.peg, 1217638.3.1024.peg, 1217638.3.377_7.peg, 1217638.3.2416.peg